Cardiolipin Biosynthesis CL(16:0/16:0/18:2(9Z,12Z)/16:1(9Z)) (SMP0068455, PW069468)

Organism: Mus musculus
Category: Metabolic

Summary
Cardiolipin (CL) is an important component of the inner mitochondrial membrane where it constitutes about 20% of the total lipid composition. It is essential for the optimal function of numerous enzymes that are involved in mitochondrial energy metabolism (Wikipedia). Cardiolipin biosynthesis occurs mainly in the mitochondria, but there also exists an alternative synthesis route for CDP-diacylglycerol that takes place in the endoplasmic reticulum. This second route may supplement this pathway. All membrane-localized enzymes are coloured dark green in the image. First, dihydroxyacetone phosphate (or glycerone phosphate) from glycolysis is used by the cytosolic enzyme glycerol-3-phosphate dehydrogenase [NAD(+)] to synthesize sn-glycerol 3-phosphate. Second, the mitochondrial outer membrane enzyme glycerol-3-phosphate acyltransferase esterifies an acyl-group to the sn-1 position of sn-glycerol 3-phosphate to form 1-acyl-sn-glycerol 3-phosphate (lysophosphatidic acid or LPA). Third, the enzyme 1-acyl-sn-glycerol-3-phosphate acyltransferase converts LPA into phosphatidic acid (PA or 1,2-diacyl-sn-glycerol 3-phosphate) by esterifying an acyl-group to the sn-2 position of the glycerol backbone. PA is then transferred to the inner mitochondrial membrane to continue cardiolipin synthesis. Fourth, magnesium-dependent phosphatidate cytidylyltransferase catalyzes the conversion of PA into CDP-diacylglycerol. Fifth, CDP-diacylglycerol--glycerol-3-phosphate 3-phosphatidyltransferase synthesizes phosphatidylglycerophosphate (PGP). Sixth, phosphatidylglycerophosphatase and protein-tyrosine phosphatase dephosphorylates PGP to form phosphatidylglycerol (PG). Last, cardiolipin synthase catalyzes the synthesis of cardiolipin by transferring a phosphatidyl group from a second CDP-diacylglycerol to PG. It requires a divalent metal cation cofactor.

Reactions and transport
1. NADH + Dihydroxyacetone phosphate + Hydrogen Ion => NAD + Glycerol 3-phosphate; enzyme: Glycerol-3-phosphate dehydrogenase [NAD(+)], cytoplasmic (Gpd1)
2. Palmityl-CoA + Glycerol 3-phosphate => Coenzyme A + LPA(16:0/0:0); enzyme: Glycerol-3-phosphate acyltransferase 1, mitochondrial (Gpam)
3. Palmityl-CoA + LPA(16:0/0:0) => Coenzyme A + PA(16:0/16:0); enzyme: 1-acyl-sn-glycerol-3-phosphate acyltransferase epsilon (Agpat5)
4. Transport: PA(16:0/16:0) [Mitochondrial Outer Membrane] => PA(16:0/16:0) [Mitochondrial Inner Membrane]
5. Cytidine triphosphate + PA(16:0/16:0) => Pyrophosphate + CDP-DG(16:0/16:0); enzyme: Phosphatidate cytidylyltransferase 2 (Cds2); EC 2.7.7.41
6. Glycerol 3-phosphate + CDP-DG(16:0/16:0) => Cytidine monophosphate + PGP(16:0/16:0); enzyme: CDP-diacylglycerol--glycerol-3-phosphate 3-phosphatidyltransferase, mitochondrial (Pgs1); EC 2.7.8.5
7. Water + PGP(16:0/16:0) => PG(16:0/16:0) + Phosphate; enzyme: Phosphatidylglycerophosphatase and protein-tyrosine phosphatase 1 (Ptpmt1)
8. PG(16:0/16:0) + CDP-DG(18:2(9Z,12Z)/16:1(9Z)) => Cytidine monophosphate + CL(16:0/16:0/18:2(9Z,12Z)/16:1(9Z)); enzyme: Cardiolipin synthase (CMP-forming) (Crls1)

Linked pathways
Glycolysis via Dihydroxyacetone phosphate

Proteins
Glycerol-3-phosphate acyltransferase 1, mitochondrial (Gpam, Q61586); Phosphatidylglycerophosphatase and protein-tyrosine phosphatase 1 (Ptpmt1, Q66GT5); CDP-diacylglycerol--glycerol-3-phosphate 3-phosphatidyltransferase, mitochondrial (Pgs1, Q8BHF7); Phosphatidate cytidylyltransferase 2 (Cds2, Q99L43); 1-acyl-sn-glycerol-3-phosphate acyltransferase epsilon (Agpat5, Q9D1E8); Cardiolipin synthase (CMP-forming) (Crls1, Q80ZM8); Glycerol-3-phosphate dehydrogenase [NAD(+)], cytoplasmic (Gpd1, P13707)

Metabolites
CDP-DG(16:0/16:0); CDP-DG(18:2(9Z,12Z)/16:1(9Z)); CL(16:0/16:0/18:2(9Z,12Z)/16:1(9Z)); Coenzyme A; Cytidine monophosphate; Cytidine triphosphate; Dihydroxyacetone phosphate; Glycerol 3-phosphate; Hydrogen Ion; LPA(16:0/0:0); NAD; NADH; PA(16:0/16:0); PG(16:0/16:0); PGP(16:0/16:0); Palmityl-CoA; Phosphate; Pyrophosphate; Water